Pentose phosphate pathway in Saccharomyces cerevisiae S288C
Subsystem of Results_151006_Anaerobic_0.25_iMM904_NADcorrected_1127_FTHFLm_g_m_n_c (tlawrence3/Tasmanian-Devil), a genome-scale metabolic model of Saccharomyces cerevisiae S288C. It holds 12 reactions and 17 genes.
The model file names no subsystems; reactions are grouped by the subsystem or pathway that their identifiers have in BiGG, VMH, KEGG or MetaCyc, so a group may be only a fragment of its pathway.

- D Glucose 6 phosphate => 6 phospho D glucono 1 5 lactone in the cytosol. R_G6PDH2, encoded by ZWF1.
- 6 phospho D glucono 1 5 lactone => 6 Phospho D gluconate in the cytosol. 6-phosphogluconolactonase (EC 3.1.1.31), encoded by SOL1 or SOL3 or SOL4 or SOL2.
- 6 Phospho D gluconate => CO2 + D Ribulose 5 phosphate in the cytosol. Phosphogluconate dehydrogenase (EC 1.1.1.351, 1.1.1.44), encoded by GND2 or GND1.
- D Ribulose 5 phosphate <=> D Xylulose 5 phosphate in the cytosol. Ribulose 5-phosphate 3-epimerase (EC 5.1.3.1), encoded by RPE1.
- alpha D Ribose 5 phosphate + D Xylulose 5 phosphate <=> Glyceraldehyde 3 phosphate + Sedoheptulose 7 phosphate in the cytosol. Transketolase (EC 2.2.1.1), encoded by TKL2 or TKL1.
- Glyceraldehyde 3 phosphate + Sedoheptulose 7 phosphate <=> D Erythrose 4 phosphate + D Fructose 6 phosphate in the cytosol. Transaldolase (EC 2.2.1.2), encoded by TAL1 or NQM1.
- Sedoheptulose 1 7 bisphosphate <=> Dihydroxyacetone_phosphate + D Erythrose 4 phosphate in the cytosol. Sedoheptulose 1,7-bisphosphate D-glyceraldehyde-3-phosphate-lyase (EC 4.1.2, 4.1.2.13), encoded by FBA1.
- D Erythrose 4 phosphate + D Xylulose 5 phosphate <=> D Fructose 6 phosphate + Glyceraldehyde 3 phosphate in the cytosol. Transketolase (EC 2.2.1.1), encoded by TKL1 or TKL2.
- Sedoheptulose 7 phosphate => Sedoheptulose 1 7 bisphosphate in the cytosol. Phosphofructokinase (s7p) (EC 2.7.1, 2.7.1.11), encoded by PFK1 and PFK2.
- alpha D Ribose 5 phosphate <=> D Ribulose 5 phosphate in the cytosol. Ribose-5-phosphate isomerase (EC 5.3.1.6), encoded by RKI1.
- D Glucose 6 phosphate => 6 phospho D glucono 1 5 lactone in the endoplasmic reticulum. Glucose 6 phosphate dehydrogenase  endoplasmic reticulum (EC 1.1.1.363, 1.1.1.49), no gene assigned.
- D Glucose 6 phosphate <=> beta D glucose 6 phosphate in the cytosol. Glucose 6 phosphate isomerase (EC 5.1.3.15, 5.3.1.9), encoded by PGI1.

Genes: FBA1, ZWF1, PGI1, GND2, GND1, PFK1, PFK2, SOL1, SOL3, SOL4, SOL2, RPE1, RKI1, TAL1, NQM1, TKL2, TKL1